Klebsiella_pneumoniae_subsp._pneumoniae_HS11286_Metacyc (JunGeng/Microbiota-D3): mannitol cycle
Organism: Klebsiella pneumoniae subsp. pneumoniae HS11286
3 reactions and 7 genes.

reaction | equation | compartment | EC | gene rule | PMID
FRUCTOKINASE-RXN: fructokinase;ATP:D-fructose 6-phosphotransferase;manno(fructo)kinase | ATP + beta-D-fructofuranose => ADP + beta-D-fructofuranose 6-phosphate + H+ | system | 2.7.1.4 | KPHS_10750 [YP_005225375.1] or KPHS_13270 [YP_005225627.1] or KPHS_41510 [YP_005228451.1] | -
MANNPDEHYDROG-RXN: mannitol-1-phosphate 5-dehydrogenase | D-mannitol 1-phosphate + NAD+ <=> beta-D-fructofuranose 6-phosphate + NADH + H+ | system | 1.1.1.17 | KPHS_51030 [YP_005229403.1] | 9309770
MANNITOL-1-PHOSPHATASE-RXN: mannitol-1-phosphatase;mannose-1-phosphate phosphatase | D-mannitol 1-phosphate + H2O => D-mannitol + phosphate | system | 3.1.3.22 | KPHS_21410 [YP_005226441.1] or KPHS_36000 [YP_005227900.1] or KPHS_37510 [YP_005228051.1] | -

Genes: KPHS_10750, KPHS_13270, KPHS_41510, KPHS_51030, KPHS_21410, KPHS_36000, KPHS_37510